Pentose phosphate pathway in Buchnera aphidicola str. Ua (Uroleucon ambrosiae)
Subsystem of KBase model GCF_000225465.1, a genome-scale metabolic model of Buchnera aphidicola str. Ua (Uroleucon ambrosiae). It holds 10 reactions and 9 genes.
The model file names no subsystems; reactions are grouped by the subsystem or pathway that their identifiers have in BiGG, VMH, KEGG or MetaCyc, so a group may be only a fragment of its pathway.

1. sedoheptulose-7-phosphate:D-glyceraldehyde-3-phosphate glyceronetransferase (rxn01333_c0), EC 2.2.1.2
   Glyceraldehyde3-phosphate + Sedoheptulose7-phosphate <=> D-fructose-6-phosphate + D-Erythrose4-phosphate  (cytosol)
   Genes: BUAMB_RS00445

2. 2-Deoxy-D-ribose 1-phosphate 1,5-phosphomutase (rxn01986_c0), EC 5.4.2.7
   deoxyribose-1-phosphate <=> deoxyribose-5-phosphate  (cytosol)
   Genes: BUAMB_RS02575

3. Sedoheptulose-7-phosphate:D-glyceraldehyde-3-phosphate glycolaldehyde transferase (rxn01200_c0), EC 2.2.1.1
   Glyceraldehyde3-phosphate + Sedoheptulose7-phosphate <=> ribose-5-phosphate + D-Xylulose5-phosphate  (cytosol)
   Genes: BUAMB_RS00450

4. D-ribose-5-phosphate aldose-ketose-isomerase (rxn00777_c0), EC 5.3.1.6
   ribose-5-phosphate <=> D-Ribulose5-phosphate  (cytosol)
   Genes: BUAMB_RS01935

5. D-Ribulose-5-phosphate 3-epimerase (rxn01116_c0), EC 5.1.3.1
   D-Ribulose5-phosphate <=> D-Xylulose5-phosphate  (cytosol)
   Genes: BUAMB_RS02550

6. ATP:D-ribose-5-phosphate diphosphotransferase (rxn00770_c0), EC 2.7.6.1
   ATP + ribose-5-phosphate <=> AMP + H+ + PRPP  (cytosol)
   Genes: BUAMB_RS00795

7. D-Ribose 1,5-phosphomutase (rxn00778_c0), EC 5.4.2.2, 5.4.2.7
   Ribose 1-phosphate <=> ribose-5-phosphate  (cytosol)
   Genes: BUAMB_RS02575

8. beta-D-Glucose-6-phosphate:NADP+ 1-oxoreductase (rxn01975_c0), EC 1.1.1.49
   NADP + beta-D-Glucose 6-phosphate <=> NADPH + H+ + 6-phospho-D-glucono-1-5-lactone  (cytosol)
   Genes: BUAMB_RS01500

9. 6-Phospho-D-glucono-1,5-lactone lactonohydrolase (rxn01476_c0), EC 3.1.1.31
   H2O + 6-phospho-D-glucono-1-5-lactone => H+ + 6-Phospho-D-gluconate  (cytosol)
   Genes: BUAMB_RS01370

10. 6-Phospho-D-gluconate:NADP+ 2-oxidoreductase (decarboxylating) (rxn01115_c0), EC 1.1.1.351, 1.1.1.44
   NADP + 6-Phospho-D-gluconate => NADPH + CO2 + D-Ribulose5-phosphate  (cytosol)
   Genes: BUAMB_RS00515

Genes: BUAMB_RS01935, BUAMB_RS02550, BUAMB_RS01370, BUAMB_RS00445, BUAMB_RS02575, BUAMB_RS00795, BUAMB_RS00515, BUAMB_RS00450, BUAMB_RS01500